Pathway: Pyrimidine metabolism - Sulfitobacter sp. DSM 110093
KEGG pathway sulm00240
Organism: Sulfitobacter sp. DSM 110093 (Prokaryotes > Bacteria > Alphaproteobacteria > Rhodobacterales)
Genes are placed on KEGG's reference pathway by orthology. The organism may not use every step.
Only part of this genome's gene assignments is listed here.
Class: Metabolism > Nucleotide metabolism

[Reactions]
Uracil <=> 5,6-Dihydrouracil. 5,6-Dihydrouracil + NAD+ <=> Uracil + NADH + H+ (R00977, EC 1.3.1.1). Catalysed by dihydropyrimidine dehydrogenase (NAD+) subunit PreA: preA (DSM110093_02981).
Thymine <=> (R)-5,6-Dihydrothymine. (R)-5,6-Dihydrothymine + NAD+ <=> Thymine + NADH + H+ (R11026, EC 1.3.1.1). Catalysed by dihydropyrimidine dehydrogenase (NAD+) subunit PreA: preA.
L-Glutamine => Carbamoyl phosphate. 2 ATP + L-Glutamine + HCO3- + H2O <=> 2 ADP + Orthophosphate + L-Glutamate + Carbamoyl phosphate (R00575, EC 6.3.5.5). Catalysed by carbamoyl-phosphate synthase large subunit: carB (DSM110093_00785).
Orotate + 5-Phospho-alpha-D-ribose 1-diphosphate <=> Orotidine 5'-phosphate. Orotidine 5'-phosphate + Diphosphate <=> Orotate + 5-Phospho-alpha-D-ribose 1-diphosphate (R01870, EC 2.4.2.10). Catalysed by orotate phosphoribosyltransferase: pyrE (DSM110093_01787).
dTMP => dTDP. ATP + dTMP <=> ADP + dTDP (R02094, EC 2.7.4.9). Catalysed by dTMP kinase: tmk (DSM110093_01976).
UTP => CTP. ATP + UTP + Ammonia <=> ADP + Orthophosphate + CTP (R00571, EC 6.3.4.2). Catalysed by CTP synthase: pyrG (DSM110093_01043).
UTP => CTP. ATP + UTP + L-Glutamine + H2O <=> ADP + Orthophosphate + CTP + L-Glutamate (R00573, EC 6.3.4.2). Catalysed by CTP synthase: pyrG.
dUMP => dUDP. ATP + dUMP <=> ADP + dUDP (R02098, EC 2.7.4.9). Catalysed by dTMP kinase: tmk.
dTTP => dTMP. dTTP + H2O <=> dTMP + Diphosphate (R11323, EC 3.6.1.9, 3.6.1.-). Catalysed by nucleoside triphosphate diphosphatase: mazG (DSM110093_01592); nucleoside triphosphate pyrophosphatase: yhdE (DSM110093_02218).
UTP => UMP. UTP + H2O <=> UMP + Diphosphate (R00662, EC 3.6.1.9, 3.6.1.-). Catalysed by nucleoside triphosphate diphosphatase: mazG; nucleoside triphosphate pyrophosphatase: yhdE.
CTP => CMP. CTP + H2O <=> CMP + Diphosphate (R00515, EC 3.6.1.9, 3.6.1.-). Catalysed by nucleoside triphosphate diphosphatase: mazG; nucleoside triphosphate pyrophosphatase: yhdE.
dCTP => dUTP. dCTP + H2O <=> dUTP + Ammonia (R02325, EC 3.5.4.13). Catalysed by dCTP deaminase: dcd (DSM110093_01565).
2',3'-Cyclic UMP => 3'-UMP. 2',3'-Cyclic UMP + H2O <=> 3'-UMP (R03538, EC 3.1.4.16). Catalysed by 2',3'-cyclic-nucleotide 2'-phosphodiesterase: ymdB (DSM110093_00958).
2',3'-Cyclic CMP => 3'-CMP. 2',3'-Cyclic CMP + H2O <=> 3'-CMP (R03929, EC 3.1.4.16). Catalysed by 2',3'-cyclic-nucleotide 2'-phosphodiesterase: ymdB.
